Pathway: Polyketide sugar unit biosynthesis - Acidovorax sp. RAC01
KEGG pathway acra00523
Organism: Acidovorax sp. RAC01 (Prokaryotes > Bacteria > Betaproteobacteria > Acidovorax)
The steps and any description are KEGG's general ones. This genome's genes are matched to them by orthology.
Class: Metabolism > Metabolism of terpenoids and polyketides

## dTDP-L-Rha biosynthesis, Glc-1P => dTDP-L-Rha (module M00793, complete in this genome)
1) D-Glucose 1-phosphate => dTDP-glucose. dTTP + D-Glucose 1-phosphate <=> Diphosphate + dTDP-glucose (R02328, EC 2.7.7.24). Catalysed by glucose-1-phosphate thymidylyltransferase: rfbA (BSY15_2036).
2) dTDP-glucose => dTDP-4-oxo-6-deoxy-D-glucose. dTDP-glucose <=> dTDP-4-oxo-6-deoxy-D-glucose + H2O (R06513, EC 4.2.1.46). Catalysed by dTDP-glucose 4,6-dehydratase: rfbB (BSY15_2034).
3) dTDP-4-oxo-6-deoxy-D-glucose <=> dTDP-4-dehydro-beta-L-rhamnose (R06514, EC 5.1.3.13). Catalysed by dTDP-4-dehydrorhamnose 3,5-epimerase: rfbC (BSY15_2037).
4) dTDP-4-dehydro-beta-L-rhamnose => dTDP-L-rhamnose. dTDP-L-rhamnose + NADP+ <=> dTDP-4-dehydro-beta-L-rhamnose + NADPH + H+ (R02777, EC 1.1.1.133). Catalysed by dTDP-4-dehydrorhamnose reductase: rfbD (BSY15_2035).

## Modules complete in this genome
dTDP-L-Rha biosynthesis, Glc-1P => dTDP-L-Rha (M00793)
